One subsystem of Lactobacillus plantarum strain C410L1 (Tjmoutinho/Lactobacillus), a genome-scale metabolic model of Lactiplantibacillus plantarum: 105 reactions and 115 genes.
The model file names no subsystems; reactions are grouped by the subsystem or pathway that their identifiers have in BiGG, VMH, KEGG or MetaCyc, so a group may be only a fragment of its pathway.

reaction | equation | compartment | EC | gene rule | PMID
hydrogenase (ubiquinone-8: 2 protons) | 2 H+ [cytosol] + H2 [cytosol] + Ubiquinone-8 [cytosol] → 2 H+ [extracellular] + Ubiquinol-8 [cytosol] | several | 1.18.99.1 | 1590_._310_._peg_._1531 or 1590_._310_._peg_._1575 | -
L-methionine R-oxide transport via ABC system | H2O [cytosol] + ATP [cytosol] + L-methionine R-oxide [extracellular] → ADP [cytosol] + Phosphate [cytosol] + H+ [cytosol] + L-methionine R-oxide [cytosol] | several | - | (1590_._310_._peg_._1012 or 1590_._310_._peg_._484) and (1590_._310_._peg_._1013 or 1590_._310_._peg_._483) | -
Lead (Pb+2) ABC transporter | H2O [cytosol] + ATP [cytosol] + Pb [cytosol] → ADP [cytosol] + Phosphate [cytosol] + H+ [cytosol] + Pb [extracellular] | several | - | 1590_._310_._peg_._2684 or 1590_._310_._peg_._2714 or 1590_._310_._peg_._2970 or 1590_._310_._peg_._3266 | -
glycine transport in/out via proton symport | Glycine [extracellular] + H+ [extracellular] ⇌ Glycine [cytosol] + H+ [cytosol] | several | 2.A.3.1.- | 1590_._310_._peg_._2705 or 1590_._310_._peg_._580 or 1590_._310_._peg_._955 | -
oligopeptide-transporting ATPase | H2O [cytosol] + ATP [cytosol] + L-alanylglycine [extracellular] → ADP [cytosol] + Phosphate [cytosol] + H+ [cytosol] + L-alanylglycine [cytosol] | several | 3.6.3.23, 3.A.1.5.- | 1590_._310_._peg_._1451 or 1590_._310_._peg_._1453 or 1590_._310_._peg_._1452 or (1590_._310_._peg_._1455 or 1590_._310_._peg_._1883 or 1590_._310_._peg_._2299 or 1590_._310_._peg_._2300 or 1590_._310_._peg_._2396 or 1590_._310_._peg_._2459 or 1590_._310_._peg_._2480) | -
Dipeptide transport via ABC system (ala-thr) | H2O [cytosol] + ATP [cytosol] + ala-L-Thr-L [extracellular] → ADP [cytosol] + Phosphate [cytosol] + H+ [cytosol] + ala-L-Thr-L [cytosol] | several | 3.A.1.5.- | 1590_._310_._peg_._1451 or 1590_._310_._peg_._1453 or 1590_._310_._peg_._1452 or (1590_._310_._peg_._1455 or 1590_._310_._peg_._1883 or 1590_._310_._peg_._2299 or 1590_._310_._peg_._2300 or 1590_._310_._peg_._2396 or 1590_._310_._peg_._2459 or 1590_._310_._peg_._2480) | -
Dipeptide transport via ABC system (ala-glu) | H2O [cytosol] + ATP [cytosol] + ala-L-glu-L [extracellular] → ADP [cytosol] + Phosphate [cytosol] + H+ [cytosol] + ala-L-glu-L [cytosol] | several | 3.A.1.5.- | 1590_._310_._peg_._1451 or 1590_._310_._peg_._1453 or 1590_._310_._peg_._1452 or (1590_._310_._peg_._1455 or 1590_._310_._peg_._1883 or 1590_._310_._peg_._2299 or 1590_._310_._peg_._2300 or 1590_._310_._peg_._2396 or 1590_._310_._peg_._2459 or 1590_._310_._peg_._2480) | -
salicin transport via PEP:Pyr PTS | Phosphoenolpyruvate [cytosol] + Salicin [extracellular] ⇌ Pyruvate [cytosol] + Salicin-6P [cytosol] | several | - | (1590_._310_._peg_._1291 or 1590_._310_._peg_._1791 or 1590_._310_._peg_._2567 or 1590_._310_._peg_._2571) and (1590_._310_._peg_._1791 or 1590_._310_._peg_._2567 or 1590_._310_._peg_._2571) and (1590_._310_._peg_._1791 or 1590_._310_._peg_._2567 or 1590_._310_._peg_._2571) and 1590_._310_._peg_._1445 | -
D-glucosamine transport via PEP:Pyr PTS | Phosphoenolpyruvate [cytosol] + GLUM [extracellular] ⇌ Pyruvate [cytosol] + D-Glucosamine phosphate [cytosol] | several | - | 1590_._310_._peg_._1445 | -
D-fructose transport via PEP:Pyr PTS | Phosphoenolpyruvate [cytosol] + D-Fructose [extracellular] ⇌ Pyruvate [cytosol] + D-fructose-1-phosphate [cytosol] | several | - | 1590_._310_._peg_._1445 and 1590_._310_._peg_._709 and 1590_._310_._peg_._709 and 1590_._310_._peg_._709 | -
mannitol transport via PEP:Pyr PTS | Phosphoenolpyruvate [cytosol] + D-Mannitol [extracellular] ⇌ Pyruvate [cytosol] + D-mannitol-1-phosphate [cytosol] | several | - | 1590_._310_._peg_._1445 and 1590_._310_._peg_._2266 and 1590_._310_._peg_._2268 and 1590_._310_._peg_._2268 | -
maltose transport via PEP:Pyr PTS | Phosphoenolpyruvate [cytosol] + Maltose [extracellular] ⇌ Pyruvate [cytosol] + maltose-6-phosphate [cytosol] | several | - | 1590_._310_._peg_._1445 | -
sucrose transport via PEP:Pyr PTS | Phosphoenolpyruvate [cytosol] + Sucrose [extracellular] ⇌ Pyruvate [cytosol] + 6-Phosphosucrose [cytosol] | several | - | (1590_._310_._peg_._2312 or 1590_._310_._peg_._2807) and (1590_._310_._peg_._2312 or 1590_._310_._peg_._2807) and 1590_._310_._peg_._1445 | -
Galactitol transport via PEP:Pyr PTS | Phosphoenolpyruvate [cytosol] + Dulcose [extracellular] ⇌ Pyruvate [cytosol] + Galactitol 1-phosphate [cytosol] | several | - | 1590_._310_._peg_._1445 and 1590_._310_._peg_._2545 and 1590_._310_._peg_._2546 | -
N-Acetyl-D-glucosamine transport via PEP:Pyr PTS | Phosphoenolpyruvate [cytosol] + N-Acetyl-D-glucosamine [extracellular] ⇌ Pyruvate [cytosol] + N-Acetyl-D-glucosamine 6-phosphate [cytosol] | several | - | (1590_._310_._peg_._3035 or 1590_._310_._peg_._329) and (1590_._310_._peg_._3035 or 1590_._310_._peg_._329) and 1590_._310_._peg_._1445 | -
arbutin transport via PEP:Pyr PTS | Phosphoenolpyruvate [cytosol] + Ursin [extracellular] ⇌ Pyruvate [cytosol] + Arbutin-6P [cytosol] | several | - | (1590_._310_._peg_._1291 or 1590_._310_._peg_._1791 or 1590_._310_._peg_._2567 or 1590_._310_._peg_._2571) and (1590_._310_._peg_._1791 or 1590_._310_._peg_._2567 or 1590_._310_._peg_._2571) and (1590_._310_._peg_._1791 or 1590_._310_._peg_._2567 or 1590_._310_._peg_._2571) and 1590_._310_._peg_._1445 | -
D-sorbitol transport via PEP:Pyr PTS | Phosphoenolpyruvate [cytosol] + Sorbitol [extracellular] ⇌ Pyruvate [cytosol] + Sorbitol 6-phosphate [cytosol] | several | - | 1590_._310_._peg_._1445 and 1590_._310_._peg_._2511 and 1590_._310_._peg_._2513 | -
D-mannose transport via PEP:Pyr PTS | Phosphoenolpyruvate [cytosol] + D-Mannose [extracellular] ⇌ Pyruvate [cytosol] + D-mannose-6-phosphate [cytosol] | several | - | 1590_._310_._peg_._2005 or ((1590_._310_._peg_._2001 or 1590_._310_._peg_._2002 or 1590_._310_._peg_._2007) and (1590_._310_._peg_._2001 or 1590_._310_._peg_._2002 or 1590_._310_._peg_._2007) and 1590_._310_._peg_._1445 and 1590_._310_._peg_._2006) | -
D-glucose transport via PEP:Pyr PTS | D-Glucose [extracellular] + Phosphoenolpyruvate [cytosol] ⇌ Pyruvate [cytosol] + D-glucose-6-phosphate [cytosol] | several | - | 1590_._310_._peg_._1445 | -
trehalose transport via PEP:Pyr PTS | Phosphoenolpyruvate [cytosol] + TRHL [extracellular] ⇌ Pyruvate [cytosol] + Trehalose 6-phosphate [cytosol] | several | - | (1590_._310_._peg_._2245 or 1590_._310_._peg_._2247 or 1590_._310_._peg_._2788) and (1590_._310_._peg_._2245 or 1590_._310_._peg_._2247 or 1590_._310_._peg_._2788) and 1590_._310_._peg_._1445 | -
cellobiose transport via PEP:Pyr PTS | Phosphoenolpyruvate [cytosol] + CELB [extracellular] ⇌ Pyruvate [cytosol] + cellobiose 6-phoshate [cytosol] | several | - | ((1590_._310_._peg_._1290 or 1590_._310_._peg_._1508 or 1590_._310_._peg_._2121 or 1590_._310_._peg_._2226 or 1590_._310_._peg_._2577 or 1590_._310_._peg_._2900 or 1590_._310_._peg_._2999) and (1590_._310_._peg_._1292 or 1590_._310_._peg_._133)) or (1590_._310_._peg_._1291 or 1590_._310_._peg_._132 or 1590_._310_._peg_._3000) | -
Cadmium-translocating P-type ATPase | H2O [cytosol] + ATP [cytosol] + Cd2+ [cytosol] → ADP [cytosol] + Phosphate [cytosol] + H+ [cytosol] + Cd2+ [extracellular] | several | 3.6.3.3, 3.6.3.46, 3.A.3.-.- | 1590_._310_._peg_._2684 or 1590_._310_._peg_._2714 or 1590_._310_._peg_._2970 or 1590_._310_._peg_._3266 | -
ATP phosphohydrolase (glycerol-3-phosphate-importing) | H2O [cytosol] + ATP [cytosol] + Glycerol-3-phosphate [extracellular] → ADP [cytosol] + Phosphate [cytosol] + H+ [cytosol] + Glycerol-3-phosphate [cytosol] | several | 3.6.3.20, 7.6.2.j | 1590_._310_._peg_._1407 or 1590_._310_._peg_._1408 | -
H2Ot5 | H2O [cytosol] → H2O [extracellular] | several | - | - | -
Na+/glutamate symport | L-Glutamate [extracellular] + Na+ [extracellular] ⇌ L-Glutamate [cytosol] + Na+ [cytosol] | several | - | 1590_._310_._peg_._101 | -
oligopeptide-transporting ATPase | H2O [cytosol] + ATP [cytosol] + Cys-Gly [extracellular] → ADP [cytosol] + Phosphate [cytosol] + H+ [cytosol] + Cys-Gly [cytosol] | several | 3.6.3.23, 3.A.1.5.- | 1590_._310_._peg_._1451 or 1590_._310_._peg_._1453 or 1590_._310_._peg_._1452 or (1590_._310_._peg_._1455 or 1590_._310_._peg_._1883 or 1590_._310_._peg_._2299 or 1590_._310_._peg_._2300 or 1590_._310_._peg_._2396 or 1590_._310_._peg_._2459 or 1590_._310_._peg_._2480) | -
D-gluconate transport via proton symport, reversible | H+ [extracellular] + GLCN [extracellular] ⇌ H+ [cytosol] + GLCN [cytosol] | several | - | 1590_._310_._peg_._1466 | -
Ammonia transport via diffusion | NH3 [extracellular] ⇌ NH3 [cytosol] | several | - | 1590_._310_._peg_._2167 | -
iron (II) transport via ABC system | H2O [cytosol] + ATP [cytosol] + Fe2+ [extracellular] → ADP [cytosol] + Phosphate [cytosol] + H+ [cytosol] + Fe2+ [cytosol] | several | - | 1590_._310_._peg_._1233 | -
oligopeptide-transporting ATPase | H2O [cytosol] + ATP [cytosol] + Gly-Met [extracellular] → ADP [cytosol] + Phosphate [cytosol] + H+ [cytosol] + Gly-Met [cytosol] | several | 3.6.3.23, 3.A.1.5.- | 1590_._310_._peg_._1451 or 1590_._310_._peg_._1453 or 1590_._310_._peg_._1452 or (1590_._310_._peg_._1455 or 1590_._310_._peg_._1883 or 1590_._310_._peg_._2299 or 1590_._310_._peg_._2300 or 1590_._310_._peg_._2396 or 1590_._310_._peg_._2459 or 1590_._310_._peg_._2480) | -
phosphate-transporting ATPase | H2O [cytosol] + ATP [cytosol] + Phosphate [extracellular] ⇌ ADP [cytosol] + 2 Phosphate [cytosol] + H+ [cytosol] | several | 3.6.3.27, 3.A.1.7.-, 7.3.2.1 | (1590_._310_._peg_._1912 or 1590_._310_._peg_._1913) and (1590_._310_._peg_._1916 or 1590_._310_._peg_._1926) and 1590_._310_._peg_._1914 and 1590_._310_._peg_._1915 | -
nonpolar-amino-acid-transporting ATPase | H2O [cytosol] + ATP [cytosol] + L-Methionine [extracellular] → ADP [cytosol] + Phosphate [cytosol] + L-Methionine [cytosol] + H+ [cytosol] | several | 3.6.3.22 | (1590_._310_._peg_._1012 or 1590_._310_._peg_._484) and (1590_._310_._peg_._1013 or 1590_._310_._peg_._483) | -
cytochrome oxidase bo3 (ubiquinol-8: 2.5 protons) | 0.5 O2 [cytosol] + 2.5 H+ [cytosol] + Ubiquinol-8 [cytosol] → H2O [cytosol] + 2.5 H+ [extracellular] + Ubiquinone-8 [cytosol] | several | - | (1590_._310_._peg_._1530 or 1590_._310_._peg_._1574) and (1590_._310_._peg_._1531 or 1590_._310_._peg_._1575) | -
Choline ABC transport | H2O [cytosol] + ATP [cytosol] + Choline sulfate [extracellular] → ADP [cytosol] + Phosphate [cytosol] + H+ [cytosol] + Choline sulfate [cytosol] | several | - | 1590_._310_._peg_._1136 | -
zinc transport via ABC system | H2O [cytosol] + ATP [cytosol] + Zn2+ [extracellular] → ADP [cytosol] + Phosphate [cytosol] + Zn2+ [cytosol] + H+ [cytosol] | several | 3.A.1.15.-, 7.2.2.s | 1590_._310_._peg_._2097 | -
choline transport via ABC system | H2O [cytosol] + ATP [cytosol] + Choline [extracellular] → ADP [cytosol] + Phosphate [cytosol] + H+ [cytosol] + Choline [cytosol] | several | - | 1590_._310_._peg_._1136 | -
oligopeptide-transporting ATPase | H2O [cytosol] + ATP [cytosol] + ala-L-asp-L [extracellular] → ADP [cytosol] + Phosphate [cytosol] + H+ [cytosol] + ala-L-asp-L [cytosol] | several | 3.6.3.23, 3.A.1.5.- | 1590_._310_._peg_._1451 or 1590_._310_._peg_._1453 or 1590_._310_._peg_._1452 or (1590_._310_._peg_._1455 or 1590_._310_._peg_._1883 or 1590_._310_._peg_._2299 or 1590_._310_._peg_._2300 or 1590_._310_._peg_._2396 or 1590_._310_._peg_._2459 or 1590_._310_._peg_._2480) | -
Gly-Phe ABC transporters | H2O [cytosol] + ATP [cytosol] + Gly-Phe [extracellular] → ADP [cytosol] + Phosphate [cytosol] + H+ [cytosol] + Gly-Phe [cytosol] | several | 3.A.1.5.- | 1590_._310_._peg_._1451 or 1590_._310_._peg_._1453 or 1590_._310_._peg_._1452 or (1590_._310_._peg_._1455 or 1590_._310_._peg_._1883 or 1590_._310_._peg_._2299 or 1590_._310_._peg_._2300 or 1590_._310_._peg_._2396 or 1590_._310_._peg_._2459 or 1590_._310_._peg_._2480) | -
D-serine transport via proton symport | H+ [extracellular] + D-Serine [extracellular] ⇌ H+ [cytosol] + D-Serine [cytosol] | several | 2.A.3.1.- | 1590_._310_._peg_._2705 or 1590_._310_._peg_._580 or 1590_._310_._peg_._955 | -
SERt2 | L-Serine [extracellular] + H+ [extracellular] ⇌ L-Serine [cytosol] + H+ [cytosol] | several | 2.A.42.-.- | (1590_._310_._peg_._2705 or 1590_._310_._peg_._580 or 1590_._310_._peg_._955) or 1590_._310_._peg_._2077 | -
D-xylose transport in via proton symport | H+ [extracellular] + Xylose [extracellular] ⇌ H+ [cytosol] + Xylose [cytosol] | several | - | 1590_._310_._peg_._1698 or 1590_._310_._peg_._2183 or 1590_._310_._peg_._3201 | -
ferrichrome transport via ABC system | H2O [cytosol] + ATP [cytosol] + Ferrichrome [extracellular] → ADP [cytosol] + Phosphate [cytosol] + H+ [cytosol] + Ferrichrome [cytosol] | several | - | 1590_._310_._peg_._2924 | -
D-methionine transport via ABC system | H2O [cytosol] + ATP [cytosol] + D-Methionine [extracellular] → ADP [cytosol] + Phosphate [cytosol] + H+ [cytosol] + D-Methionine [cytosol] | several | 7.4.2.j | (1590_._310_._peg_._1012 or 1590_._310_._peg_._484) and (1590_._310_._peg_._1013 or 1590_._310_._peg_._483) | -
Butyro-betaine ABC transport | H2O [cytosol] + ATP [cytosol] + Butyro-betaine [extracellular] → ADP [cytosol] + Phosphate [cytosol] + H+ [cytosol] + Butyro-betaine [cytosol] | several | - | 1590_._310_._peg_._2151 and 1590_._310_._peg_._2152 and 1590_._310_._peg_._2152 | -
Gly-Cys ABC transporters | H2O [cytosol] + ATP [cytosol] + Gly-Cys [extracellular] → ADP [cytosol] + Phosphate [cytosol] + H+ [cytosol] + Gly-Cys [cytosol] | several | 3.A.1.5.- | 1590_._310_._peg_._1451 or 1590_._310_._peg_._1453 or 1590_._310_._peg_._1452 or (1590_._310_._peg_._1455 or 1590_._310_._peg_._1883 or 1590_._310_._peg_._2299 or 1590_._310_._peg_._2300 or 1590_._310_._peg_._2396 or 1590_._310_._peg_._2459 or 1590_._310_._peg_._2480) | -
Xanthine ion-coupled transport | H+ [extracellular] + XAN [extracellular] ⇌ H+ [cytosol] + XAN [cytosol] | several | 2.A.40.-.- | 1590_._310_._peg_._197 | -
oligopeptide-transporting ATPase | H2O [cytosol] + ATP [cytosol] + Gly-Gln [extracellular] → ADP [cytosol] + Phosphate [cytosol] + H+ [cytosol] + Gly-Gln [cytosol] | several | 3.6.3.23, 3.A.1.5.- | 1590_._310_._peg_._1451 or 1590_._310_._peg_._1453 or 1590_._310_._peg_._1452 or (1590_._310_._peg_._1455 or 1590_._310_._peg_._1883 or 1590_._310_._peg_._2299 or 1590_._310_._peg_._2300 or 1590_._310_._peg_._2396 or 1590_._310_._peg_._2459 or 1590_._310_._peg_._2480) | -
allantoin transport in via proton symport | H+ [extracellular] + Allantoin [extracellular] ⇌ H+ [cytosol] + Allantoin [cytosol] | several | - | 1590_._310_._peg_._2676 | -
riboflavin transport in via proton symport | H+ [extracellular] + Riboflavin [extracellular] ⇌ H+ [cytosol] + Riboflavin [cytosol] | several | - | 1590_._310_._peg_._893 | -
D-alanine transport via proton symport | H+ [extracellular] + D-Alanine [extracellular] ⇌ H+ [cytosol] + D-Alanine [cytosol] | several | 2.A.3.1.- | (1590_._310_._peg_._2705 or 1590_._310_._peg_._580 or 1590_._310_._peg_._955) or (1590_._310_._peg_._2705 or 1590_._310_._peg_._580 or 1590_._310_._peg_._955) | -
cytosine transport in via proton symport | H+ [extracellular] + Cytosine [extracellular] ⇌ H+ [cytosol] + Cytosine [cytosol] | several | - | 1590_._310_._peg_._2676 | -
Na+/malate symporter | L-Malate [extracellular] + Na+ [extracellular] ⇌ L-Malate [cytosol] + Na+ [cytosol] | several | - | 1590_._310_._peg_._1562 or 1590_._310_._peg_._1594 or 1590_._310_._peg_._2430 | -
a-ketoglutarate/malate translocator, extracellular | 2-Oxoglutarate [cytosol] + L-Malate [extracellular] ⇌ 2-Oxoglutarate [extracellular] + L-Malate [cytosol] | several | - | 1590_._310_._peg_._1607 | -
Transport of a-ketoglutarate, extracellular | 2-Oxoglutarate [extracellular] + H+ [extracellular] ⇌ 2-Oxoglutarate [cytosol] + H+ [cytosol] | several | 2.A.1.6.- | 1590_._310_._peg_._1562 or 1590_._310_._peg_._1594 or 1590_._310_._peg_._2430 | -
Maltose permease MAL31 | H+ [extracellular] + L-Malate [extracellular] ⇌ H+ [cytosol] + L-Malate [cytosol] | several | 2.A.56.-.- | 1590_._310_._peg_._1562 or 1590_._310_._peg_._1594 or 1590_._310_._peg_._2430 | -
Thiamine transporter | H+ [extracellular] + Thiamin [extracellular] ⇌ H+ [cytosol] + Thiamin [cytosol] | several | - | 1590_._310_._peg_._2676 | -
L-lactate reversible transport via proton symport | H+ [extracellular] + L-Lactate [extracellular] ⇌ H+ [cytosol] + L-Lactate [cytosol] | several | - | 1590_._310_._peg_._952 | -
L-lysine reversible transport via proton symport | L-Lysine [extracellular] + H+ [extracellular] ⇌ L-Lysine [cytosol] + H+ [cytosol] | several | - | 1590_._310_._peg_._1672 | -
Glycine betaine transport via ABC system | H2O [cytosol] + ATP [cytosol] + BET [extracellular] → ADP [cytosol] + Phosphate [cytosol] + H+ [cytosol] + BET [cytosol] | several | 3.A.1.12.- | (1590_._310_._peg_._2151 and 1590_._310_._peg_._2152 and 1590_._310_._peg_._2152) or 1590_._310_._peg_._2151 | -
Gly-Try ABC transporters | H2O [cytosol] + ATP [cytosol] + Gly-Tyr [extracellular] → ADP [cytosol] + Phosphate [cytosol] + H+ [cytosol] + Gly-Tyr [cytosol] | several | 3.A.1.5.- | 1590_._310_._peg_._1451 or 1590_._310_._peg_._1453 or 1590_._310_._peg_._1452 or (1590_._310_._peg_._1455 or 1590_._310_._peg_._1883 or 1590_._310_._peg_._2299 or 1590_._310_._peg_._2300 or 1590_._310_._peg_._2396 or 1590_._310_._peg_._2459 or 1590_._310_._peg_._2480) | -
ATP phosphohydrolase (ferric-ion-transporting) | H2O [cytosol] + ATP [cytosol] + fe3 [extracellular] → ADP [cytosol] + Phosphate [cytosol] + H+ [cytosol] + fe3 [cytosol] | several | 3.6.3.30, 7.2.2.e | - | -
Proton sodium antiport | H+ [cytosol] + Na+ [extracellular] ⇌ H+ [extracellular] + Na+ [cytosol] | several | - | (1590_._310_._peg_._2536 or 1590_._310_._peg_._94) or (1590_._310_._peg_._1775 or 1590_._310_._peg_._1854 or 1590_._310_._peg_._224 or 1590_._310_._peg_._274) or (1590_._310_._peg_._1775 or 1590_._310_._peg_._1854 or 1590_._310_._peg_._224 or 1590_._310_._peg_._274) | -
manganese transport in via proton symport | Mn2+ [extracellular] + H+ [extracellular] → Mn2+ [cytosol] + H+ [cytosol] | several | 2.A.55.-.- | 1590_._310_._peg_._1430 or 1590_._310_._peg_._2236 or 1590_._310_._peg_._3013 | -
cobalt transport in/out via permease (no H+) | Co2+ [cytosol] ⇌ Co2+ [extracellular] | several | - | 1590_._310_._peg_._614 | -
arsenobetaine transport in via ABC system | H2O [cytosol] + ATP [cytosol] + ARSENOBETAINE [extracellular] → ADP [cytosol] + Phosphate [cytosol] + H+ [cytosol] + ARSENOBETAINE [cytosol] | several | - | 1590_._310_._peg_._2151 and 1590_._310_._peg_._2152 and 1590_._310_._peg_._2152 | -
L-methionine S-oxide transport via ABC system | H2O [cytosol] + ATP [cytosol] + L-Methionine S-oxide [extracellular] → ADP [cytosol] + Phosphate [cytosol] + H+ [cytosol] + L-Methionine S-oxide [cytosol] | several | - | (1590_._310_._peg_._1012 or 1590_._310_._peg_._484) and (1590_._310_._peg_._1013 or 1590_._310_._peg_._483) | -
Mercury (Hg+2) ABC transporter | H2O [cytosol] + ATP [cytosol] + Hg2+ [cytosol] → ADP [cytosol] + Phosphate [cytosol] + H+ [cytosol] + Hg2+ [extracellular] | several | - | 1590_._310_._peg_._2684 or 1590_._310_._peg_._2714 or 1590_._310_._peg_._2970 or 1590_._310_._peg_._3266 | -
oligopeptide-transporting ATPase | H2O [cytosol] + ATP [cytosol] + Ala-Leu [extracellular] → ADP [cytosol] + Phosphate [cytosol] + H+ [cytosol] + Ala-Leu [cytosol] | several | 3.6.3.23, 3.A.1.5.- | 1590_._310_._peg_._1451 or 1590_._310_._peg_._1453 or 1590_._310_._peg_._1452 or (1590_._310_._peg_._1455 or 1590_._310_._peg_._1883 or 1590_._310_._peg_._2299 or 1590_._310_._peg_._2300 or 1590_._310_._peg_._2396 or 1590_._310_._peg_._2459 or 1590_._310_._peg_._2480) | -
oligopeptide-transporting ATPase | H2O [cytosol] + ATP [cytosol] + gly-asp-L [extracellular] → ADP [cytosol] + Phosphate [cytosol] + H+ [cytosol] + gly-asp-L [cytosol] | several | 3.6.3.23 | 1590_._310_._peg_._1451 or 1590_._310_._peg_._1453 or 1590_._310_._peg_._1452 or (1590_._310_._peg_._1455 or 1590_._310_._peg_._1883 or 1590_._310_._peg_._2299 or 1590_._310_._peg_._2300 or 1590_._310_._peg_._2396 or 1590_._310_._peg_._2459 or 1590_._310_._peg_._2480) | -
cytochrome oxidase bd (menaquinol-8: 2 protons) | 0.5 O2 [cytosol] + 2 H+ [cytosol] + Menaquinol 8 [cytosol] → H2O [cytosol] + 2 H+ [extracellular] + Menaquinone 8 [cytosol] | several | - | (1590_._310_._peg_._1531 or 1590_._310_._peg_._1575) or (1590_._310_._peg_._1530 or 1590_._310_._peg_._1574) | -
monosaccharide-transporting ATPase | H2O [cytosol] + ATP [cytosol] + D-Ribose [extracellular] → ADP [cytosol] + Phosphate [cytosol] + H+ [cytosol] + D-Ribose [cytosol] | several | 3.6.3.17 | 1590_._310_._peg_._2507 | -
Hypoxanthine ion-coupled transport | H+ [extracellular] + HYXN [extracellular] ⇌ H+ [cytosol] + HYXN [cytosol] | several | - | 1590_._310_._peg_._1824 or 1590_._310_._peg_._195 | -
Crotono-betaine ABC transport | H2O [cytosol] + ATP [cytosol] + crotonobetaine [extracellular] → ADP [cytosol] + Phosphate [cytosol] + H+ [cytosol] + crotonobetaine [cytosol] | several | - | 1590_._310_._peg_._2151 and 1590_._310_._peg_._2152 and 1590_._310_._peg_._2152 | -
Dipeptide transport via ABC system (gly-pro-L) | H2O [cytosol] + ATP [cytosol] + gly-pro-L [extracellular] → ADP [cytosol] + Phosphate [cytosol] + H+ [cytosol] + gly-pro-L [cytosol] | several | 3.A.1.5.- | 1590_._310_._peg_._1451 or 1590_._310_._peg_._1453 or 1590_._310_._peg_._1452 or (1590_._310_._peg_._1455 or 1590_._310_._peg_._1883 or 1590_._310_._peg_._2299 or 1590_._310_._peg_._2300 or 1590_._310_._peg_._2396 or 1590_._310_._peg_._2459 or 1590_._310_._peg_._2480) | -
Gly-Leu ABC transporters | H2O [cytosol] + ATP [cytosol] + Gly-Leu [extracellular] → ADP [cytosol] + Phosphate [cytosol] + H+ [cytosol] + Gly-Leu [cytosol] | several | 3.A.1.5.- | 1590_._310_._peg_._1451 or 1590_._310_._peg_._1453 or 1590_._310_._peg_._1452 or (1590_._310_._peg_._1455 or 1590_._310_._peg_._1883 or 1590_._310_._peg_._2299 or 1590_._310_._peg_._2300 or 1590_._310_._peg_._2396 or 1590_._310_._peg_._2459 or 1590_._310_._peg_._2480) | -
Biotin ABC transporter | H2O [cytosol] + ATP [cytosol] + BIOT [extracellular] → ADP [cytosol] + Phosphate [cytosol] + H+ [cytosol] + BIOT [cytosol] | several | - | 1590_._310_._peg_._2178 | -
ABC-type manganese permease complex | H2O [cytosol] + ATP [cytosol] + Mn2+ [extracellular] → ADP [cytosol] + Phosphate [cytosol] + Mn2+ [cytosol] + H+ [cytosol] | several | 3.6.3.35, 3.A.1.15.-, 7.2.2.c | (1590_._310_._peg_._1565 or 1590_._310_._peg_._1597) and (1590_._310_._peg_._1566 or 1590_._310_._peg_._1598) and (1590_._310_._peg_._1567 or 1590_._310_._peg_._1599) | -
O2 transport via diffusion | O2 [extracellular] ⇌ O2 [cytosol] | several | - | - | -
Dipeptide transport via ABC system (gly-glu) | H2O [cytosol] + ATP [cytosol] + gly-glu-L [extracellular] → ADP [cytosol] + Phosphate [cytosol] + H+ [cytosol] + gly-glu-L [cytosol] | several | - | 1590_._310_._peg_._1451 or 1590_._310_._peg_._1453 or 1590_._310_._peg_._1452 or (1590_._310_._peg_._1455 or 1590_._310_._peg_._1883 or 1590_._310_._peg_._2299 or 1590_._310_._peg_._2300 or 1590_._310_._peg_._2396 or 1590_._310_._peg_._2459 or 1590_._310_._peg_._2480) | -
oligopeptide-transporting ATPase | H2O [cytosol] + ATP [cytosol] + Ala-Gln [extracellular] → ADP [cytosol] + Phosphate [cytosol] + H+ [cytosol] + Ala-Gln [cytosol] | several | 3.6.3.23, 3.A.1.5.- | 1590_._310_._peg_._1451 or 1590_._310_._peg_._1453 or 1590_._310_._peg_._1452 or (1590_._310_._peg_._1455 or 1590_._310_._peg_._1883 or 1590_._310_._peg_._2299 or 1590_._310_._peg_._2300 or 1590_._310_._peg_._2396 or 1590_._310_._peg_._2459 or 1590_._310_._peg_._2480) | -
Uracil permease | H+ [extracellular] + Uracil [extracellular] ⇌ H+ [cytosol] + Uracil [cytosol] | several | 2.A.40.-.- | 1590_._310_._peg_._2676 or 1590_._310_._peg_._466 | -
ATP phosphohydrolase (polar-amino-acid-importing) | H2O [cytosol] + ATP [cytosol] + L-Glutamine [extracellular] → ADP [cytosol] + Phosphate [cytosol] + L-Glutamine [cytosol] + H+ [cytosol] | several | 3.6.3.21, 7.4.2.1 | 1590_._310_._peg_._1797 | -
Dipeptide transport via ABC system (met-ala) | H2O [cytosol] + ATP [cytosol] + met-L-ala-L [extracellular] → ADP [cytosol] + Phosphate [cytosol] + H+ [cytosol] + met-L-ala-L [cytosol] | several | 3.A.1.5.- | 1590_._310_._peg_._1451 or 1590_._310_._peg_._1453 or 1590_._310_._peg_._1452 or (1590_._310_._peg_._1455 or 1590_._310_._peg_._1883 or 1590_._310_._peg_._2299 or 1590_._310_._peg_._2300 or 1590_._310_._peg_._2396 or 1590_._310_._peg_._2459 or 1590_._310_._peg_._2480) | -
Dipeptide transport via ABC system (gly-asn) | H2O [cytosol] + ATP [cytosol] + gly-asn-L [extracellular] → ADP [cytosol] + Phosphate [cytosol] + H+ [cytosol] + gly-asn-L [cytosol] | several | 3.A.1.5.- | 1590_._310_._peg_._1451 or 1590_._310_._peg_._1453 or 1590_._310_._peg_._1452 or (1590_._310_._peg_._1455 or 1590_._310_._peg_._1883 or 1590_._310_._peg_._2299 or 1590_._310_._peg_._2300 or 1590_._310_._peg_._2396 or 1590_._310_._peg_._2459 or 1590_._310_._peg_._2480) | -
Potassium uptake | K+ [extracellular] ⇌ K+ [cytosol] | several | 1.A.1.-.- | 1590_._310_._peg_._561 | -
oligopeptide-transporting ATPase | H2O [cytosol] + ATP [cytosol] + Ala-His [extracellular] → ADP [cytosol] + Phosphate [cytosol] + H+ [cytosol] + Ala-His [cytosol] | several | 3.6.3.23, 3.A.1.5.- | 1590_._310_._peg_._1451 or 1590_._310_._peg_._1453 or 1590_._310_._peg_._1452 or (1590_._310_._peg_._1455 or 1590_._310_._peg_._1883 or 1590_._310_._peg_._2299 or 1590_._310_._peg_._2300 or 1590_._310_._peg_._2396 or 1590_._310_._peg_._2459 or 1590_._310_._peg_._2480) | -
thiamine transport via ABC system | H2O [cytosol] + ATP [cytosol] + Thiamin [extracellular] → ADP [cytosol] + Phosphate [cytosol] + H+ [cytosol] + Thiamin [cytosol] | several | 7.6.2.p | 1590_._310_._peg_._2281 and 1590_._310_._peg_._2282 | -
CO2 transporter via diffusion | CO2 [extracellular] ⇌ CO2 [cytosol] | several | - | - | -
ATP-dependent permease AUS1 | Lanosterol [extracellular] → Lanosterol [cytosol] | several | - | - | -
nonpolar-amino-acid-transporting ATPase | H2O [cytosol] + ATP [cytosol] + L-Isoleucine [extracellular] → ADP [cytosol] + Phosphate [cytosol] + H+ [cytosol] + L-Isoleucine [cytosol] | several | 3.6.3.22 | - | -
Octadecanoate transport via proton symport | H+ [extracellular] + ocdca [extracellular] → H+ [cytosol] + ocdca [cytosol] | several | - | - | -
calcium transport in/out via proton antiporter | Ca2+ [extracellular] + H+ [cytosol] → Ca2+ [cytosol] + H+ [extracellular] | several | 2.A.19.-.- | - | -
folate transport via proton simport | H+ [extracellular] + Folate [extracellular] → H+ [cytosol] + Folate [cytosol] | several | - | - | -
spermidine transport via ABC system | H2O [cytosol] + ATP [cytosol] + Spermidine [extracellular] → ADP [cytosol] + Phosphate [cytosol] + H+ [cytosol] + Spermidine [cytosol] | several | 3.6.3.31 | - | -
Menaquinone transport | Menaquinone 7 [extracellular] → Menaquinone 7 [cytosol] | several | - | - | -
nonpolar-amino-acid-transporting ATPase | H2O [cytosol] + ATP [cytosol] + L-Valine [extracellular] → ADP [cytosol] + Phosphate [cytosol] + H+ [cytosol] + L-Valine [cytosol] | several | 3.6.3.22 | - | -
chlorideion transport out via diffusion | Cl- [extracellular] → Cl- [cytosol] | several | - | - | -
Pantothenate sodium symporter | PAN [extracellular] + Na+ [extracellular] → PAN [cytosol] + Na+ [cytosol] | several | - | - | -
sulfate transport in via proton symport | Sulfate [extracellular] + H+ [extracellular] → Sulfate [cytosol] + H+ [cytosol] | several | 2.A.53.-.- | - | -
NMN permease | Nicotinamide ribonucleotide [extracellular] → Nicotinamide ribonucleotide [cytosol] | several | - | - | -
Heme transport via ABC system | H2O [cytosol] + ATP [cytosol] + Heme [extracellular] → ADP [cytosol] + Phosphate [cytosol] + Heme [cytosol] + H+ [cytosol] | several | - | - | -
Copper transport via ABC system | H2O [cytosol] + ATP [cytosol] + Cu2+ [extracellular] → ADP [cytosol] + Phosphate [cytosol] + Cu2+ [cytosol] + H+ [cytosol] | several | - | 1590_._310_._peg_._2684 or 1590_._310_._peg_._2714 or 1590_._310_._peg_._2970 or 1590_._310_._peg_._3266 | -
Copper-transporting ATPase | H2O [cytosol] + ATP [cytosol] + Cu2+ [cytosol] → ADP [cytosol] + Phosphate [cytosol] + Cu2+ [extracellular] + H+ [cytosol] | several | 3.6.3.-, 3.6.3.4, 3.A.3.-.- | 1590_._310_._peg_._2684 or 1590_._310_._peg_._2714 or 1590_._310_._peg_._2970 or 1590_._310_._peg_._3266 | -
Mg2+-importing ATPase | H2O [cytosol] + ATP [cytosol] + Mg [extracellular] → ADP [cytosol] + Phosphate [cytosol] + H+ [cytosol] + Mg [cytosol] | several | 3.6.3.2, 7.2.2.m | - | -
magnesium transport in/out via permease (no H+) | Mg [cytosol] ⇌ Mg [extracellular] | several | 1.A.35.-.- | 1590_._310_._peg_._614 | -

Genes: 1590_._310_._peg_._1531, 1590_._310_._peg_._1575, 1590_._310_._peg_._1012, 1590_._310_._peg_._484, 1590_._310_._peg_._1013, 1590_._310_._peg_._483, 1590_._310_._peg_._2684, 1590_._310_._peg_._2714, 1590_._310_._peg_._2970, 1590_._310_._peg_._3266, 1590_._310_._peg_._2705, 1590_._310_._peg_._580, 1590_._310_._peg_._955, 1590_._310_._peg_._1451, 1590_._310_._peg_._1453, 1590_._310_._peg_._1452, 1590_._310_._peg_._1455, 1590_._310_._peg_._1883, 1590_._310_._peg_._2299, 1590_._310_._peg_._2300, 1590_._310_._peg_._2396, 1590_._310_._peg_._2459, 1590_._310_._peg_._2480, 1590_._310_._peg_._1291, 1590_._310_._peg_._1791, 1590_._310_._peg_._2567, 1590_._310_._peg_._2571, 1590_._310_._peg_._1445, 1590_._310_._peg_._709, 1590_._310_._peg_._1407, 1590_._310_._peg_._1408, 1590_._310_._peg_._101, 1590_._310_._peg_._2266, 1590_._310_._peg_._2268, 1590_._310_._peg_._1466, 1590_._310_._peg_._2167, 1590_._310_._peg_._1233, 1590_._310_._peg_._1912, 1590_._310_._peg_._1913, 1590_._310_._peg_._1916, 1590_._310_._peg_._1926, 1590_._310_._peg_._1914, 1590_._310_._peg_._1915, 1590_._310_._peg_._1530, 1590_._310_._peg_._1574, 1590_._310_._peg_._1136, 1590_._310_._peg_._2097, 1590_._310_._peg_._2312, 1590_._310_._peg_._2807, 1590_._310_._peg_._2545, 1590_._310_._peg_._2546, 1590_._310_._peg_._2077, 1590_._310_._peg_._1698, 1590_._310_._peg_._2183, 1590_._310_._peg_._3201, 1590_._310_._peg_._2924, 1590_._310_._peg_._3035, 1590_._310_._peg_._329, 1590_._310_._peg_._2151, 1590_._310_._peg_._2152, 1590_._310_._peg_._197, 1590_._310_._peg_._2676, 1590_._310_._peg_._893, 1590_._310_._peg_._2511, 1590_._310_._peg_._2513, 1590_._310_._peg_._1607, 1590_._310_._peg_._1562, 1590_._310_._peg_._1594, 1590_._310_._peg_._2430, 1590_._310_._peg_._2005, 1590_._310_._peg_._2001, 1590_._310_._peg_._2002, 1590_._310_._peg_._2007, 1590_._310_._peg_._2006, 1590_._310_._peg_._952, 1590_._310_._peg_._1672, 1590_._310_._peg_._2536, 1590_._310_._peg_._94, 1590_._310_._peg_._1775, 1590_._310_._peg_._1854, 1590_._310_._peg_._224, 1590_._310_._peg_._274, 1590_._310_._peg_._1430, 1590_._310_._peg_._2236, 1590_._310_._peg_._3013, 1590_._310_._peg_._614, 1590_._310_._peg_._2245, 1590_._310_._peg_._2247, 1590_._310_._peg_._2788, 1590_._310_._peg_._2507, 1590_._310_._peg_._1824, 1590_._310_._peg_._195, 1590_._310_._peg_._2178, 1590_._310_._peg_._1565, 1590_._310_._peg_._1597, 1590_._310_._peg_._1566, 1590_._310_._peg_._1598, 1590_._310_._peg_._1567, 1590_._310_._peg_._1599, 1590_._310_._peg_._466, 1590_._310_._peg_._1797, 1590_._310_._peg_._561, 1590_._310_._peg_._2281, 1590_._310_._peg_._2282, 1590_._310_._peg_._1290, 1590_._310_._peg_._1508, 1590_._310_._peg_._2121, 1590_._310_._peg_._2226, 1590_._310_._peg_._2577, 1590_._310_._peg_._2900, 1590_._310_._peg_._2999, 1590_._310_._peg_._1292, 1590_._310_._peg_._133, 1590_._310_._peg_._132, 1590_._310_._peg_._3000

Subsystem: Transport